Methionine and cysteine metabolism in Helicobacter bilis ATCC 43879
Subsystem of AGORA 1.03 Helicobacter bilis ATCC 43879, a genome-scale metabolic model of Helicobacter bilis ATCC 43879. It holds 15 reactions and 11 genes.

- 5 Methyltetrahydropteroyltri L glutamate + S-Adenosyl-L-homocysteine + H+ <=> S-Adenosyl-L-methionine + Tetrahydropteroyltri L glutamate in the cytosol. Methyltransferase, encoded by 613026.4.peg.1223.
- O-Acetyl-L-homoserine + Reduced thioredoxin + thiosulfate(2-) <=> acetate + H+ + L-homocysteine + Sulfite + Oxidized thioredoxin in the cytosol. O-Acetyl-L-homoserine acetate-lyase, encoded by 613026.4.peg.584.
- O-Acetyl-L-serine + Reduced thioredoxin + thiosulfate(2-) <=> acetate + L-cysteine + H+ + Sulfite + Oxidized thioredoxin in the cytosol. cysteine synthase (Thiosulfate), encoded by 613026.4.peg.1104 or 613026.4.peg.1153.
- L-cysteine + H2O => Hydrogen sulfide + Ammonium + pyruvate in the cytosol. Cysteine Desulfhydrase (EC 4.4.1.1, 4.4.1.28, 4.4.1.8), encoded by 613026.4.peg.1076.
- O-Acetyl-L-homoserine + Hydrogen sulfide => acetate + H+ + L-homocysteine in the cytosol. O-acetylhomoserine (thiol)-lyase (EC 2.5.1.49), encoded by 613026.4.peg.584.
- L-homocysteine + L-serine => L-cystathionine + H2O in the cytosol. Cystathionine Beta-Synthase (EC 4.2.1.22), encoded by 613026.4.peg.1153.
- L-cystathionine + H2O => 2-Oxobutanoate + L-cysteine + Ammonium in the cytosol. Cystathionine G-Lyase (EC 4.4.1.1), encoded by 613026.4.peg.1076.
- 5 Methyltetrahydropteroyltri L glutamate + L-homocysteine => L-methionine + Tetrahydropteroyltri L glutamate in the cytosol. 5 methyltetrahydropteroyltriglutamate homocysteine S methyltransferase, encoded by 613026.4.peg.1223.
- ATP + H2O + L-methionine => S-Adenosyl-L-methionine + phosphate + Diphosphate in the cytosol. Methionine Adenosyltransferase (EC 2.5.1.6), encoded by 613026.4.peg.533.
- O-Acetyl-L-serine + Hydrogen sulfide => acetate + L-cysteine + H+ in the cytosol. cysteine synthase (EC 2.5.1.47, 2.5.1.65), encoded by 613026.4.peg.1104 or 613026.4.peg.1153.
- Hydrogen sulfide + O-Succinyl-L-homoserine => H+ + L-homocysteine + Succinate in the cytosol. O-succinylhomoserine lyase (H2S), irreversible (EC 2.5.1.-, 2.5.1.48), encoded by 613026.4.peg.584.
- L-homoserine + Succinyl-CoA => CoA + O-Succinyl-L-homoserine in the cytosol. homoserine O-succinyltransferase (EC 2.3.1.46), encoded by 613026.4.peg.583.
- S-Ribosyl-L-homocysteine => 4,5-dihydroxy-2,3-pentanedione + L-homocysteine in the cytosol. S-ribosylhomocysteine cleavage enzyme (EC 4.4.1.21), encoded by 613026.4.peg.2234.
- Acetyl-CoA + L-serine => O-Acetyl-L-serine + CoA in the cytosol. Serine acetyltransferase (EC 2.3.1.30), encoded by 613026.4.peg.32 or 613026.4.peg.659.
- L-serine => Ammonium + pyruvate in the cytosol. L-Serine Ammonia-Lyase Ec:4.3.1.17, encoded by 613026.4.peg.1568.

Genes: 613026.4.peg.1223, 613026.4.peg.584, 613026.4.peg.1076, 613026.4.peg.1104, 613026.4.peg.1153, 613026.4.peg.583, 613026.4.peg.533, 613026.4.peg.2234, 613026.4.peg.32, 613026.4.peg.659, 613026.4.peg.1568